Pathway: Biosynthesis of unsaturated fatty acids - Variovorax paradoxus EPS
KEGG pathway vpe01040
Organism: Variovorax paradoxus EPS (Prokaryotes > Bacteria > Betaproteobacteria > Variovorax)
Derived from the reference map by orthology, which does not show that the pathway is active here.
Class: Metabolism > Lipid metabolism

## Reactions
* Palmitoyl-CoA => Hexadecanoic acid. Palmitoyl-CoA + H2O <=> CoA + Hexadecanoic acid (R01274, EC 3.1.2.2, 3.1.2.20, 3.1.2.-). Catalysed by acyl-CoA thioesterase I: Varpa_3684, Varpa_0061; acyl-CoA thioesterase II: Varpa_0375; acyl-CoA thioesterase: Varpa_0846, Varpa_3647.
* Stearoyl-CoA => Oleoyl-CoA. Stearoyl-CoA + 2 Ferrocytochrome b5 + Oxygen + 2 H+ <=> Oleoyl-CoA + 2 Ferricytochrome b5 + 2 H2O (R02222, EC 1.14.19.1). Catalysed by stearoyl-CoA desaturase (Delta-9 desaturase): Varpa_1381.
* Palmitoyl-CoA => Palmitoleoyl-CoA. Palmitoyl-CoA + 2 Ferrocytochrome b5 + Oxygen + 2 H+ <=> Palmitoleoyl-CoA + 2 Ferricytochrome b5 + 2 H2O (R12173, EC 1.14.19.1). Catalysed by stearoyl-CoA desaturase (Delta-9 desaturase): Varpa_1381.
